Reactions with no subsystem in an organism or community that the file does not name (part 3 of 3)
Subsystem of Ruminococcus_2 (cgj-tang/MAMBO_MCMC_run), a genome-scale metabolic model of an organism or community that the file does not name. It holds 339 reactions and 211 genes.

227. aminopeptidase (rxn12646_c0), EC 3.4.13.18
   H2O + Gly-Gln <-> Glycine + L-Glutamine  (cytosol_0)
   Genes: (kb|g.508.peg.959) or (kb|g.508.peg.2363)

228. Gly-Phe aminopeptidase (rxn12846_c0), EC 3.4.11.2
   H2O + Gly-Phe <-> Glycine + L-Phenylalanine  (cytosol_0)
   Genes: (kb|g.508.peg.959) or (kb|g.508.peg.2363)

229. Gly-Try aminopeptidase (rxn12847_c0), EC 3.4.11.2
   H2O + Gly-Tyr <-> Glycine + L-Tyrosine  (cytosol_0)
   Genes: (kb|g.508.peg.959) or (kb|g.508.peg.2363)

230. aminopeptidase (rxn12635_c0), EC 3.4.13.18
   H2O + Gly-Met <-> Glycine + L-Methionine  (cytosol_0)
   Genes: (kb|g.508.peg.959) or (kb|g.508.peg.2363)

231. thiazole phosphate synthesis (rxn09310_c0)
   ATP + L-Tyrosine + L-Cysteine + 1-deoxy-D-xylulose5-phosphate -> H2O + CO2 + PPi + AMP + L-Alanine + 4-Methyl-5--2-phosphoethyl-thiazole + 4-Hydroxy-benzylalcohol  (cytosol_0)
   Genes: ((kb|g.508.peg.2545) or (kb|g.508.peg.2300)) and (kb|g.508.peg.2435) and ((kb|g.508.peg.2464) or (kb|g.508.peg.3546) or (kb|g.508.peg.164) or (kb|g.508.peg.2789)) and (kb|g.508.peg.2003) and (kb|g.508.peg.2922) and (kb|g.508.peg.2327)

232. aminopeptidase (rxn12633_c0), EC 3.4.13.18
   H2O + ala-L-asp-L <-> L-Alanine + L-Aspartate  (cytosol_0)
   Genes: (kb|g.508.peg.959) or (kb|g.508.peg.2363)

233. aminopeptidase (rxn12642_c0), EC 3.4.13.18
   H2O + Ala-His <-> L-Alanine + L-Histidine  (cytosol_0)
   Genes: (kb|g.508.peg.959) or (kb|g.508.peg.2363)

234. aminopeptidase (rxn12639_c0), EC 3.4.13.18
   H2O + Ala-Gln <-> L-Alanine + L-Glutamine  (cytosol_0)
   Genes: (kb|g.508.peg.959) or (kb|g.508.peg.2363)

235. Lactose galactohydrolase (rxn00816_c0), EC 3.2.1.108, 3.2.1.23
   H2O + LACT <-> D-Glucose + Galactose  (cytosol_0)
   Genes: (kb|g.508.peg.1485) or (kb|g.508.peg.916) or (kb|g.508.peg.1998) or (kb|g.508.peg.603) or (kb|g.508.peg.1094) or (kb|g.508.peg.3211) or (kb|g.508.peg.886) or (kb|g.508.peg.1831) or (kb|g.508.peg.3406) or (kb|g.508.peg.147) or (kb|g.508.peg.3275) or (kb|g.508.peg.180) or (kb|g.508.peg.492) or (kb|g.508.peg.111) or (kb|g.508.peg.1802) or (kb|g.508.peg.798) or (kb|g.508.peg.9) or (kb|g.508.peg.3589) or (kb|g.508.peg.2618) or (kb|g.508.peg.1651)

236. Amylomaltase (maltohexaose) (rxn08129_c0), EC 2.4.1.25
   Maltose + Maltohexaose <-> D-Glucose + Maltoheptaose  (cytosol_0)
   Genes: kb|g.508.peg.3666

237. beta-glucosidase (methyl-alpha-D-glucoside) (rxn09978_c0), EC 3.2.1.21
   H2O + alpha-Methyl-D-glucoside <-> D-Glucose + Methanol  (cytosol_0)
   Genes: (kb|g.508.peg.3519) or (kb|g.508.peg.2410) or (kb|g.508.peg.124) or (kb|g.508.peg.199)

238. beta-glucosidase (rxn09979_c0), EC 3.2.1.21
   H2O + beta-Methylglucoside <-> D-Glucose + Methanol  (cytosol_0)
   Genes: (kb|g.508.peg.3519) or (kb|g.508.peg.2410) or (kb|g.508.peg.124) or (kb|g.508.peg.199)

239. NCAIR synthetase and NCAIR mutase (rxn05229_c0)
   ATP + H2CO3 + AIR <-> ADP + Phosphate + H+ + 5'-Phosphoribosyl-4-carboxy-5-aminoimidazole  (cytosol_0)
   Genes: (kb|g.508.peg.1983) and unknown gene

240. 3-Oxooctodecanoyl-ACP:malonyl-[acyl-carrier-protein] C-acyltransferase (decarboxylating) (rxn05460_c0), EC 2.3.1.0
   H+ + hexadecanoyl-acp + Malonyl-acyl-carrierprotein- -> CO2 + ACP + 3-Oxooctodecanoyl-ACP  (cytosol_0)
   Genes: (kb|g.508.peg.2282) and (kb|g.508.peg.2780)

241. 3-Hydroxyoctodecanoyl-ACP:NADP+ oxidoreductase (rxn05461_c0), EC 1.1.1.0
   NADPH + H+ + 3-Oxooctodecanoyl-ACP <-> NADP + 3-Hydroxyoctodecanoyl-ACP  (cytosol_0)
   Genes: (kb|g.508.peg.2923) or (kb|g.508.peg.443) or (kb|g.508.peg.1230) or (kb|g.508.peg.2358)

242. trans-Octodec-2-enoyl-ACP hydro-lyase (rxn05462_c0), EC 4.2.1.0
   3-Hydroxyoctodecanoyl-ACP <-> H2O + trans-Octodec-2-enoyl-ACP  (cytosol_0)
   Genes: kb|g.508.peg.2159

243. D-Glucose-6-phosphate ketol-isomerase (rxn00558_c0), EC 5.3.1.9
   D-glucose-6-phosphate <-> D-fructose-6-phosphate  (cytosol_0)
   Genes: kb|g.508.peg.2947

244. D-Mannose-6-phosphate ketol-isomerase (rxn00559_c0), EC 5.3.1.8
   D-mannose-6-phosphate <-> D-fructose-6-phosphate  (cytosol_0)
   Genes: kb|g.508.peg.3355

245. 3-Phospho-D-glyceroyl phosphate phosphohydrolase (rxn01103_c0), EC 3.6.1.7
   H2O + 1,3-Bisphospho-D-glycerate -> Phosphate + 2 H+ + 3-Phosphoglycerate  (cytosol_0)
   Genes: kb|g.508.peg.2675

246. NAD kinase (dTTP) (rxn10060_c0), EC 2.7.1.23
   NAD + TTP <-> NADP + dTDP  (cytosol_0)
   Genes: kb|g.508.peg.3047

247. cysteine synthase (Thiosulfate) (rxn05733_c0), EC 2.5.1.47, 2.5.1.49
   H2S2O3 + O-Acetyl-L-serine + trdrd -> Acetate + Sulfite + L-Cysteine + trdox  (cytosol_0)
   Genes: (kb|g.508.peg.2021) or (kb|g.508.peg.1824)

248. Lysophospholipase L2 (2-acylglycerophosphoethanolamine, n-C14:1) (rxn08840_c0), EC 3.1.1.5
   H2O + 2-Acyl-sn-glycero-3-phosphoethanolamine tetradec-7-enoyl -> H+ + Glycerophosphoethanolamine + tetradecenoate  (cytosol_0)
   Genes: kb|g.508.peg.3274

249. FACOAL150(ISO) (rxn05249_c0), EC 6.2.1.3
   ATP + CoA + H+ + fa3 -> PPi + AMP + fa3coa  (cytosol_0)
   Genes: (kb|g.508.peg.1194) or (kb|g.508.peg.667) or (kb|g.508.peg.607) or (kb|g.508.peg.56) or (kb|g.508.peg.2428)

250. Undecaprenyl-diphospho-N-acetylmuramoyl-(N-acetylglucosamine)- (rxn03409_c0), EC 6.3.1.2
   ATP + NH3 + Undecaprenyl-diphospho-N-acetylmuramoyl--N-acetylglucosamine-L-ala-D-glu-meso-2-6-diaminopimeloyl-D-ala-D-ala -> ADP + Phosphate + H+ + Undecaprenyl-diphospho-N-acetylmuramoyl-(N-acetylglucosamine)-L-alanyl-D-glutaminyl-meso-2,6-diaminopimeloyl-D-alanyl-D-alanine  (cytosol_0)
   Genes: kb|g.508.peg.1203

251. Protein biosynthesis (rxn13782_c0)
   -> Protein biosynthesis  (cytosol_0)
   Genes: (kb|g.508.peg.3115) and (kb|g.508.peg.2175) and (kb|g.508.peg.2488) and (kb|g.508.peg.2480) and (kb|g.508.peg.2554) and (kb|g.508.peg.837) and (kb|g.508.peg.2829) and (kb|g.508.peg.2463) and (kb|g.508.peg.2344) and (kb|g.508.peg.2440) and (kb|g.508.peg.1570) and (kb|g.508.peg.1182) and (kb|g.508.peg.3396) and (kb|g.508.peg.891) and (kb|g.508.peg.2026) and (kb|g.508.peg.1968) and ((kb|g.508.peg.1446) or (kb|g.508.peg.3669) or (kb|g.508.peg.1935)) and (kb|g.508.peg.2195) and (kb|g.508.peg.1325) and (kb|g.508.peg.2968) and (kb|g.508.peg.1516) and (kb|g.508.peg.2273) and (kb|g.508.peg.2899) and unknown gene and (kb|g.508.peg.2298) and (kb|g.508.peg.2846) and (kb|g.508.peg.2594) and (kb|g.508.peg.340) and (kb|g.508.peg.3157) and (kb|g.508.peg.2006) and (kb|g.508.peg.2696) and (kb|g.508.peg.2605) and (kb|g.508.peg.2356) and (kb|g.508.peg.2380) and (kb|g.508.peg.3068) and (kb|g.508.peg.1004) and (kb|g.508.peg.1626) and (kb|g.508.peg.2285) and (kb|g.508.peg.2667) and (kb|g.508.peg.2190) and (kb|g.508.peg.2721) and (kb|g.508.peg.2095) and unknown gene and (kb|g.508.peg.762) and (kb|g.508.peg.2104) and (kb|g.508.peg.2954) and (kb|g.508.peg.264) and (kb|g.508.peg.3763) and (kb|g.508.peg.3276) and (kb|g.508.peg.2921) and (kb|g.508.peg.2639) and (kb|g.508.peg.2927) and unknown genes and (kb|g.508.peg.278) and (kb|g.508.peg.249) and (kb|g.508.peg.579) and unknown gene and (kb|g.508.peg.807) and (kb|g.508.peg.3299) and (kb|g.508.peg.2368) and (kb|g.508.peg.1112) and (kb|g.508.peg.2328) and (kb|g.508.peg.2274) and (kb|g.508.peg.3079) and unknown gene and (kb|g.508.peg.2441) and (kb|g.508.peg.2614) and (kb|g.508.peg.2945) and (kb|g.508.peg.3290) and (kb|g.508.peg.2022) and (kb|g.508.peg.2393) and (kb|g.508.peg.2250) and (kb|g.508.peg.3697) and (kb|g.508.peg.3022) and (kb|g.508.peg.2063) and (kb|g.508.peg.1862)

252. DNA replication (rxn13783_c0)
   -> DNA replication  (cytosol_0)
   Genes: (kb|g.508.peg.2355) and ((kb|g.508.peg.858) or (kb|g.508.peg.2448)) and ((kb|g.508.peg.1498) or (kb|g.508.peg.3401) or (kb|g.508.peg.1960)) and unknown gene and (kb|g.508.peg.2192) and unknown gene and (kb|g.508.peg.2469) and (kb|g.508.peg.1758) and ((kb|g.508.peg.1546) or (kb|g.508.peg.723)) and (kb|g.508.peg.3456) and unknown genes and (kb|g.508.peg.3251) and unknown gene and (kb|g.508.peg.1288) and (kb|g.508.peg.2796) and (kb|g.508.peg.2992) and (kb|g.508.peg.2024) and (kb|g.508.peg.2760) and (kb|g.508.peg.391) and (kb|g.508.peg.3433) and (kb|g.508.peg.2506) and (kb|g.508.peg.559)

253. Lysophospholipase L2 (2-acylglycerophosphoglycerol, n-C14:1) (rxn08847_c0), EC 3.1.1.5
   H2O + 2-Acyl-sn-glycero-3-phosphoglycerol tetradec-7-enoyl -> H+ + Glycerophosphoglycerol + tetradecenoate  (cytosol_0)
   Genes: kb|g.508.peg.3274

254. L-Serine hydro-lyase (adding homocysteine) (rxn00953_c0), EC 4.2.1.22
   L-Serine + Homocysteine <-> H2O + Cystathionine  (cytosol_0)
   Genes: kb|g.508.peg.1084

255. 6-methyl-heptanoyl-ACP:malonyl-[acyl-carrier-protein] C-acyltransferase (decarboxylating) (rxn05417_c0), EC 2.3.1.0
   H+ + Malonyl-acyl-carrierprotein- + 6-methyl-heptanoyl-ACP -> CO2 + ACP + 8-methyl-3-oxo-nonanoyl-ACP  (cytosol_0)
   Genes: (kb|g.508.peg.2282) and (kb|g.508.peg.2780)

256. 8-methyl-3-oxo-nonanoyl-ACP:NADP+ oxidoreductase (rxn05418_c0), EC 1.1.1.0
   NADPH + H+ + 8-methyl-3-oxo-nonanoyl-ACP <-> NADP + 8-methyl-3-hydroxy-nonanoyl-ACP  (cytosol_0)
   Genes: (kb|g.508.peg.2923) or (kb|g.508.peg.443) or (kb|g.508.peg.1230) or (kb|g.508.peg.2358)

257. 8-methyl-3-hydroxy-nonanoyl-ACP hydro-lyase (rxn05419_c0), EC 4.2.1.0
   8-methyl-3-hydroxy-nonanoyl-ACP <-> H2O + 8-methyl-trans-non-2-enoyl-ACP  (cytosol_0)
   Genes: kb|g.508.peg.2159

258. succinate dehyrdogenase (rxn10126_c0)
   FADH2 + Ubiquinone-8 -> FAD + Ubiquinol-8  (cytosol_0)
   Genes: (kb|g.508.peg.342) and (kb|g.508.peg.177)

259. Lysophospholipase L1 (2-acylglycerophosphoethanolamine, n-C18:0) (periplasm) (rxn08808_c0), EC 3.1.1.5
   H2O + H+ + L-2-Lysophosphatidylethanolamine -> Glycerophosphoethanolamine + ocdca  (cytosol_0)
   Genes: kb|g.508.peg.3274

260. 8-methyl-nonanoyl-ACP:malonyl-[acyl-carrier-protein] C-acyltransferase (decarboxylating) (rxn05421_c0), EC 2.3.1.0
   H+ + Malonyl-acyl-carrierprotein- + 8-methyl-nonanoyl-ACP -> CO2 + ACP + 10-methyl-3-oxo-undecanoyl-ACP  (cytosol_0)
   Genes: (kb|g.508.peg.2282) and (kb|g.508.peg.2780)

261. 10-methyl-3-oxo-undecanoyl-ACP:NADP+ oxidoreductase (rxn05422_c0), EC 1.1.1.0
   NADPH + H+ + 10-methyl-3-oxo-undecanoyl-ACP <-> NADP + 10-methyl-3-hydroxy-undecanoyl-ACP  (cytosol_0)
   Genes: (kb|g.508.peg.2923) or (kb|g.508.peg.443) or (kb|g.508.peg.1230) or (kb|g.508.peg.2358)

262. 10-methyl-3-hydroxy-undecanoyl-ACP hydro-lyase (rxn05423_c0), EC 4.2.1.0
   10-methyl-3-hydroxy-undecanoyl-ACP <-> H2O + 10-methyl-trans-undec-2-enoyl-ACP  (cytosol_0)
   Genes: kb|g.508.peg.2159

263. 2-Acetolactate methylmutase (rxn02187_c0), EC 5.4.99.3
   ALCTT <-> 2-Oxo-3-hydroxyisovalerate  (cytosol_0)
   Genes: kb|g.508.peg.1736

264. PPTT (rxn03892_c0), EC 2.5.1.-, 2.5.1.33
   Isopentenyldiphosphate + pendp -> PPi + all-trans-Hexaprenyl diphosphate  (cytosol_0)
   Genes: kb|g.508.peg.3019

265. trans-hexaprenyltranstransferase (rxn03891_c0), EC 2.5.1.-, 2.5.1.30
   Isopentenyldiphosphate + all-trans-Hexaprenyl diphosphate -> PPi + all-trans-Heptaprenyl diphosphate  (cytosol_0)
   Genes: unknown gene and (kb|g.508.peg.3019)

266. rxn12008 (rxn12008_c0), EC 2.5.1.-
   Isopentenyldiphosphate + all-trans-Heptaprenyl diphosphate -> PPi + Farnesylfarnesylgeraniol  (cytosol_0)
   Genes: unknown gene

267. FACOAL160(ISO) (rxn05250_c0), EC 6.2.1.3
   ATP + CoA + H+ + fa6 -> PPi + AMP + fa6coa  (cytosol_0)
   Genes: (kb|g.508.peg.1194) or (kb|g.508.peg.667) or (kb|g.508.peg.607) or (kb|g.508.peg.56) or (kb|g.508.peg.2428)

268. hydrogen peroxide reductase (thioredoxin) (rxn09296_c0), EC 1.11.1.-
   H2O2 + trdrd -> 2 H2O + trdox  (cytosol_0)
   Genes: kb|g.508.peg.942

269. RNA transcription (rxn13784_c0)
   -> RNA transcription  (cytosol_0)
   Genes: (kb|g.508.peg.2098) and (kb|g.508.peg.1189) and (kb|g.508.peg.2414) and unknown gene and (kb|g.508.peg.2160) and unknown gene and (kb|g.508.peg.441) and (kb|g.508.peg.1920) and (kb|g.508.peg.3454) and (kb|g.508.peg.1276) and (kb|g.508.peg.3470) and (kb|g.508.peg.2860) and (kb|g.508.peg.3622)

270. FACOAL170(ISO) (rxn05252_c0), EC 6.2.1.3
   ATP + CoA + H+ + fa11 -> PPi + AMP + fa11coa  (cytosol_0)
   Genes: (kb|g.508.peg.1194) or (kb|g.508.peg.667) or (kb|g.508.peg.607) or (kb|g.508.peg.56) or (kb|g.508.peg.2428)

271. citrate hydro-lyase (rxn00973_c0), EC 4.2.1.3
   Citrate <-> Isocitrate  (cytosol_0)
   Genes: unknown genes and (kb|g.508.peg.2847)

272. L-Lactate dehydrogenase (ubiquinone) (rxn08792_c0), EC 1.1.2.3
   L-Lactate + Ubiquinone-8 -> Pyruvate + Ubiquinol-8  (cytosol_0)
   Genes: kb|g.508.peg.1448

273. rxn05938 (rxn05938_c0), EC 1.2.7.1
   CO2 + Acetyl-CoA + H+ + Reducedferredoxin <-> CoA + Pyruvate + Oxidizedferredoxin  (cytosol_0)
   Genes: kb|g.508.peg.2803

274. 2-Acetolactate pyruvate-lyase (carboxylating) (rxn02185_c0), EC 2.2.1.6
   TPP + ALCTT <-> Pyruvate + 2-Hydroxyethyl-ThPP  (cytosol_0)
   Genes: ((kb|g.508.peg.1562) or (kb|g.508.peg.3007)) and (kb|g.508.peg.1856)

275. isochorismate:2-oxoglutarate:cyclodienyltransferase(decarboxylating, (rxn04675_c0), EC 2.5.1.64, 4.1.1.71, 4.1.3.-
   CO2 + Pyruvate + SHCHC -> 2-Oxoglutarate + H+ + Isochorismate  (cytosol_0)
   Genes: unknown gene

276. (S)-2-Aceto-2-hydroxybutanoate pyruvate-lyase (carboxylating) (rxn03194_c0), EC 2.2.1.6
   2-Oxobutyrate + 2-Hydroxyethyl-ThPP <-> TPP + 2-Aceto-2-hydroxybutanoate  (cytosol_0)
   Genes: ((kb|g.508.peg.1562) or (kb|g.508.peg.3007)) and (kb|g.508.peg.1856)

277. 4-methyl-pentanoyl-ACP:malonyl-[acyl-carrier-protein] C-acyltransferase (decarboxylating) (rxn05413_c0), EC 2.3.1.0
   H+ + Malonyl-acyl-carrierprotein- + 4-methyl-pentanoyl-ACP -> CO2 + ACP + 6-methyl-3-oxo-heptanoyl-ACP  (cytosol_0)
   Genes: (kb|g.508.peg.2282) and (kb|g.508.peg.2780)

278. 6-methyl-3-oxo-heptanoyl-ACP:NADP+ oxidoreductase (rxn05414_c0), EC 1.1.1.0
   NADPH + H+ + 6-methyl-3-oxo-heptanoyl-ACP <-> NADP + 6-methyl-3-hydroxy-heptanoyl-ACP  (cytosol_0)
   Genes: (kb|g.508.peg.2923) or (kb|g.508.peg.443) or (kb|g.508.peg.1230) or (kb|g.508.peg.2358)

279. 6-methyl-3-hydroxy-heptanoyl-ACP hydro-lyase (rxn05415_c0), EC 4.2.1.0
   6-methyl-3-hydroxy-heptanoyl-ACP <-> H2O + 6-methyl-trans-hept-2-enoyl-ACP  (cytosol_0)
   Genes: kb|g.508.peg.2159

280. FACOAL140(ISO) (rxn05247_c0), EC 6.2.1.3
   ATP + CoA + H+ + fa1 -> PPi + AMP + fa1coa  (cytosol_0)
   Genes: (kb|g.508.peg.1194) or (kb|g.508.peg.667) or (kb|g.508.peg.607) or (kb|g.508.peg.56) or (kb|g.508.peg.2428)

281. alpha-N-arabinofuranosidase (rxn09988_c0), EC 3.2.1.55
   2 H2O + Arabinan -> 3 L-Arabinose  (cytosol_0)
   Genes: kb|g.508.peg.2967

282. MECDPDH (rxn05293_c0)
   NADH + H+ + 2-C-methyl-D-erythritol2-4-cyclodiphosphate -> H2O + NAD + 1-Hydroxy-2-methyl-2-butenyl 4-diphosphate  (cytosol_0)
   Genes: kb|g.508.peg.2666

283. guanylate kinase (GMP:dATP) (rxn09562_c0)
   dATP + GMP <-> GDP + dADP  (cytosol_0)
   Genes: kb|g.508.peg.438

284. FACOAL150(anteiso) (rxn05248_c0), EC 6.2.1.3
   ATP + CoA + H+ + fa4 -> PPi + AMP + fa4coa  (cytosol_0)
   Genes: (kb|g.508.peg.1194) or (kb|g.508.peg.667) or (kb|g.508.peg.607) or (kb|g.508.peg.56) or (kb|g.508.peg.2428)

285. 4-amino-5-hydroxymethyl-2-methylpyrimidine synthetase (rxn09997_c0)
   H2O + AIR <-> 0.5 O2 + Phosphate + 2 H+ + Glycolaldehyde + Toxopyrimidine  (cytosol_0)
   Genes: kb|g.508.peg.2489

286. 12-methyl-tridecanoyl-ACP:malonyl-[acyl-carrier-protein] C-acyltransferase (decarboxylating) (rxn05429_c0), EC 2.3.1.0
   H+ + Malonyl-acyl-carrierprotein- + 12-methyl-tridecanoyl-ACP -> CO2 + ACP + 14-methyl-3-oxo-pentadecanoyl-ACP  (cytosol_0)
   Genes: (kb|g.508.peg.2282) and (kb|g.508.peg.2780)

287. 14-methyl-3-oxo-pentadecanoyl-ACP:NADP+ oxidoreductase (rxn05430_c0), EC 1.1.1.0
   NADPH + H+ + 14-methyl-3-oxo-pentadecanoyl-ACP <-> NADP + 14-methyl-3-hydroxy-pentadecanoyl-ACP  (cytosol_0)
   Genes: (kb|g.508.peg.2923) or (kb|g.508.peg.443) or (kb|g.508.peg.1230) or (kb|g.508.peg.2358)

288. 14-methyl-3-hydroxy-pentadecanoyl-ACP hydro-lyase (rxn05431_c0), EC 4.2.1.0
   14-methyl-3-hydroxy-pentadecanoyl-ACP <-> H2O + 14-methyl-trans-pentadec-2-enoyl-ACP  (cytosol_0)
   Genes: kb|g.508.peg.2159

289. adenylate kinase (Inorganic triphosphate) (rxn10052_c0)
   AMP + H+ + Triphosphate <-> ADP + PPi  (cytosol_0)
   Genes: kb|g.508.peg.2325

290. FACOAL170(anteiso) (rxn05251_c0), EC 6.2.1.3
   ATP + CoA + H+ + fa12 -> PPi + AMP + fa12coa  (cytosol_0)
   Genes: (kb|g.508.peg.1194) or (kb|g.508.peg.667) or (kb|g.508.peg.607) or (kb|g.508.peg.56) or (kb|g.508.peg.2428)

291. Lysophospholipase L2 (2-acylglycerophosphotidate, n-C14:1) (rxn08819_c0), EC 3.1.1.5
   H2O + 2-tetradec-7-enoyl-sn-glycerol 3-phosphate -> H+ + Glycerol-3-phosphate + tetradecenoate  (cytosol_0)
   Genes: kb|g.508.peg.3274

292. 10-methyl-undecanoyl-ACP:malonyl-[acyl-carrier-protein] C-acyltransferase (decarboxylating) (rxn05425_c0), EC 2.3.1.0
   H+ + Malonyl-acyl-carrierprotein- + 10-methyl-undecanoyl-ACP -> CO2 + ACP + 12-methyl-3-oxo-tridecanoyl-ACP  (cytosol_0)
   Genes: (kb|g.508.peg.2282) and (kb|g.508.peg.2780)

293. 12-methyl-3-oxo-tridecanoyl-ACP:NADP+ oxidoreductase (rxn05426_c0), EC 1.1.1.0
   NADPH + H+ + 12-methyl-3-oxo-tridecanoyl-ACP <-> NADP + 12-methyl-3-hydroxy-tridecanoyl-ACP  (cytosol_0)
   Genes: (kb|g.508.peg.2923) or (kb|g.508.peg.443) or (kb|g.508.peg.1230) or (kb|g.508.peg.2358)

294. 12-methyl-3-hydroxy-tridecanoyl-ACP hydro-lyase (rxn05427_c0), EC 4.2.1.0
   12-methyl-3-hydroxy-tridecanoyl-ACP <-> H2O + 12-methyl-trans-tridec-2-enoyl-ACP  (cytosol_0)
   Genes: kb|g.508.peg.2159

295. Undecaprenyl-diphospho-N-acetylmuramoyl-(N-acetylglucosamine)- (rxn03406_c0), EC 6.3.1.2
   ATP + NH3 + Undecaprenyl-diphospho-N-acetylmuramoyl-(N-acetylglucosamine)-L-alanyl-D-glutamyl-L-lysyl-D-alanyl-D-alanine -> ADP + Phosphate + H+ + Undecaprenyl-diphospho-N-acetylmuramoyl-(N-acetylglucosamine)-L-alanyl-D-glutaminyl-L-lysyl-D-alanyl-D-alanine  (cytosol_0)
   Genes: kb|g.508.peg.1203

296. aminopeptidase (rxn12638_c0)
   H2O + gly-pro-L -> Glycine + H+ + L-Proline  (cytosol_0)
   Genes: (kb|g.508.peg.959) or (kb|g.508.peg.2363)

297. aminopeptidase (rxn12643_c0), EC 3.4.13.18
   H2O + Ala-Leu -> L-Alanine + L-Leucine  (cytosol_0)
   Genes: (kb|g.508.peg.959) or (kb|g.508.peg.2363)

298. fumarate reductase (rxn08528_c0), EC 1.3.99.1
   Fumarate + 2-Demethylmenaquinol 8 <-> Succinate + 2-Demethylmenaquinone 8  (cytosol_0)
   Genes: ((kb|g.508.peg.342) and (kb|g.508.peg.177)) or (kb|g.508.peg.177)

299. fumarate reductase (rxn08527_c0), EC 1.3.99.1
   Fumarate + Menaquinol 8 <-> Succinate + Menaquinone 8  (cytosol_0)
   Genes: ((kb|g.508.peg.342) and (kb|g.508.peg.177)) or (kb|g.508.peg.177)

300. L-Lactate dehydrogenase (menaquinone) (rxn08793_c0), EC 1.1.2.3
   L-Lactate + Menaquinone 8 -> Pyruvate + Menaquinol 8  (cytosol_0)
   Genes: kb|g.508.peg.1448

301. dihydroorotic acid (menaquinone-8) (rxn08336_c0), EC 1.3.3.1
   S-Dihydroorotate + Menaquinone 8 -> Orotate + Menaquinol 8  (cytosol_0)
   Genes: (kb|g.508.peg.3249) and (kb|g.508.peg.3317)

302. S-adenosylmethione:2-demethylmenaquinone methyltransferase (rxn10094_c0)
   S-Adenosyl-L-methionine + 2-Demethylmenaquinone 8 -> S-Adenosyl-homocysteine + H+ + Menaquinone 8  (cytosol_0)
   Genes: unknown gene

303. S-adenosylmethione:2-demthylmenaquinone methyltransferase (menaquinone 7) (rxn13661_c0)
   S-Adenosyl-homocysteine + H+ + Menaquinone 7 -> S-Adenosyl-L-methionine + 2dmmq7  (cytosol_0)
   Genes: unknown gene

304. Biotin synthase (rxn08180_c0), EC 2.8.1.6
   S-Adenosyl-L-methionine + S + Dethiobiotin -> L-Methionine + H+ + BIOT + 5'-Deoxyadenosine  (cytosol_0)
   Genes: kb|g.508.peg.1625

305. Methyltransferase (rxn11944_c0), EC 2.1.1.-
   S-Adenosyl-L-methionine + Tetrahydropteroyltri-L-glutamate -> S-Adenosyl-homocysteine + H+ + 5-Methyltetrahydropteroyltri-L-glutamate  (cytosol_0)
   Genes: kb|g.508.peg.1259

306. DHNAOT7 (rxn05267_c0)
   NADH + CO2 + PPi + 2dmmq7 -> NAD + 1-4-Dihydroxy-2-naphthoate + all-trans-Heptaprenyl diphosphate  (cytosol_0)
   Genes: unknown gene

307. O-Succinylbenzoyl-CoA 1,4-dihydroxy-2-naphthoate-lyase (rxn02898_c0), EC 4.1.3.36
   CoA + 1-4-Dihydroxy-2-naphthoate -> Succinylbenzoyl-CoA  (cytosol_0)
   Genes: unknown gene

308. rxn04132 (rxn04132_c0)
   H2O + 5-Hydroxyisourate -> CO2 + (R)-Allantoin  (cytosol_0)
   Genes: unknown gene

309. rxn04133 (rxn04133_c0)
   H2O + 5-Hydroxyisourate -> CO2 + Allantoin  (cytosol_0)
   Genes: unknown gene

310. 2-octaprenylphenol hydroxylase (rxn12225_c0)
   O2 + 2 2-Octaprenylphenol -> 2 2-Octaprenyl-6-hydroxyphenol  (cytosol_0)
   Genes: unknown gene

311. Squalene epoxidase, endoplasmic reticular (NAD) (rxn13399_c0)
   H2O + NAD + Squalene 2,3-oxide -> NADH + O2 + H+ + Supraene  (cytosol_0)
   Genes: unknown gene

312. 2-octaprenyl-6-methoxyphenol hydroxylase (rxn12224_c0)
   O2 + 2-Octaprenyl-6-methoxyphenol -> H2O + 2-Octaprenyl-6-methoxy-1,4-benzoquinone  (cytosol_0)
   Genes: unknown gene

313. stearoyl-UDP-glucosyltransferase (monoglucosyl) (rxn10282_c0)
   UDP-glucose + 1,2-Diacyl-sn-glycerol dioctadecanoyl -> UDP + Monoglucosyl-1,2 distearoylglycerol  (cytosol_0)
   Genes: unknown gene

314. stearoyl-UDP-glucosyltransferase (diglucosyl) (rxn10273_c0)
   UDP-glucose + Monoglucosyl-1,2 distearoylglycerol -> UDP + Diglucosyl-1,2 distearoylglycerol  (cytosol_0)
   Genes: unknown gene

315. stearoyl-lipoteichoic acid synthesis (n=24), linked, unsubstituted (rxn10291_c0), EC 2.7.8.12
   24 CDPglycerol + Diglucosyl-1,2 distearoylglycerol -> 24 CMP + Stearoyllipoteichoic acid (n=24), linked, unsubstituted  (cytosol_0)
   Genes: unknown gene

316. stearoyl-lipoteichoic acid synthesis (n=24), linked, glucose substituted (rxn10300_c0), EC 2.4.1.52
   24 UDP-glucose + Stearoyllipoteichoic acid (n=24), linked, unsubstituted -> 24 UDP + Stearoyllipoteichoic acid (n=24), linked, glucose substituted  (cytosol_0)
   Genes: unknown gene

317. stearoyl-lipoteichoic acid synthesis (n=24), linked, N-acetylglucosamine substituted (rxn10309_c0), EC 2.7.8.-
   24 UDP-N-acetylglucosamine + Stearoyllipoteichoic acid (n=24), linked, unsubstituted -> 24 UDP + Stearoyllipoteichoic acid (n=24), linked, N-acetyl-D-glucosamine  (cytosol_0)
   Genes: unknown gene

318. stearoyl-lipoteichoic acid synthesis (n=24), unlinked, D-alanine substituted (rxn10318_c0)
   24 ATP + 24 D-Alanine + Stearoyllipoteichoic acid (n=24), linked, unsubstituted -> 24 PPi + 24 AMP + Stearoyllipoteichoic acid (n=24), linked, D-alanine substituted  (cytosol_0)
   Genes: unknown gene

319. Adenosine 3',5'-bisphosphate 3'(2')-phosphohydrolase (rxn00137_c0), EC 3.1.3.7
   H2O + Adenosine 3-5-bisphosphate -> Phosphate + AMP + H+  (cytosol_0)
   Genes: unknown gene

320. isoheptadecanoyl-UDP-glucosyltransferase (monoglucosyl) (rxn10283_c0)
   UDP-glucose + 1,2-Diisoheptadecanoyl-sn-glycerol -> UDP + Monoglucosyl-1,2 diisoheptadecanoylglycerol  (cytosol_0)
   Genes: unknown gene

321. isoheptadecanoyl-UDP-glucosyltransferase (diglucosyl) (rxn10274_c0)
   UDP-glucose + Monoglucosyl-1,2 diisoheptadecanoylglycerol -> UDP + Diglucosyl-1,2 diisoheptadecanoylglycerol  (cytosol_0)
   Genes: unknown gene

322. isoheptadecanoyl-lipoteichoic acid synthesis (n=24), linked, unsubstituted (rxn10292_c0), EC 2.7.8.12
   24 CDPglycerol + Diglucosyl-1,2 diisoheptadecanoylglycerol -> 24 CMP + Isoheptadecanoyllipoteichoic acid (n=24), linked, unsubstituted  (cytosol_0)
   Genes: unknown gene

323. isoheptadecanoyl-lipoteichoic acid synthesis (n=24), linked, glucose substituted (rxn10301_c0), EC 2.4.1.52
   24 UDP-glucose + Isoheptadecanoyllipoteichoic acid (n=24), linked, unsubstituted -> 24 UDP + Isoheptadecanoyllipoteichoic acid (n=24), linked, glucose substituted  (cytosol_0)
   Genes: unknown gene

324. isoheptadecanoyl-lipoteichoic acid synthesis (n=24), unlinked, D-alanine substituted (rxn10319_c0)
   24 ATP + 24 D-Alanine + Isoheptadecanoyllipoteichoic acid (n=24), linked, unsubstituted -> 24 PPi + 24 AMP + Isoheptadecanoyllipoteichoic acid (n=24), linked, D-alanine substituted  (cytosol_0)
   Genes: unknown gene

325. isoheptadecanoyl-lipoteichoic acid synthesis (n=24), linked, N-acetylglucosamine substituted (rxn10310_c0), EC 2.7.8.-
   24 UDP-N-acetylglucosamine + Isoheptadecanoyllipoteichoic acid (n=24), linked, unsubstituted -> 24 UDP + Isoheptadecanoyllipoteichoic acid (n=24), linked, N-acetyl-D-glucosamine  (cytosol_0)
   Genes: unknown gene

326. TECA4S (rxn10197_c0)
   H2O + 30 UDP-glucose + 30 UDP-N-acetyl-D-galactosamine -> 30 UDP + 30 UMP + tcam  (cytosol_0)
   Genes: unknown gene

327. CDP-glycerol:poly(glycerophosphate) glycerophosphotransferase (rxn10192_c0), EC 2.7.8.12
   45 CDPglycerol + N-Acetyl-beta-D-mannosaminyl-1,4-N-acetyl-D- glucosaminyldiphosphoundecaprenol -> 45 CMP + Prenol-45n teichoic acid  (cytosol_0)
   Genes: unknown gene

328. Poly(glycerol-phosphate) alpha-glucosyltransferase (rxn10193_c0), EC 2.4.1.52
   45 UDP-glucose + Prenol-45n teichoic acid -> 45 UDP + Prenol-45n teichoic acid-glucose substituted  (cytosol_0)
   Genes: unknown gene

329. D-alanine-poly(phosphoribitol) ligase (rxn10191_c0), EC 6.1.1.13
   45 ATP + 45 D-Alanine + Prenol-45n teichoic acid -> 45 PPi + 45 AMP + Prenol-45n teichoic acid-alanine substituted  (cytosol_0)
   Genes: unknown gene

330. anteisoheptadecanoyl-UDP-glucosyltransferase (monoglucosyl) (rxn10284_c0)
   UDP-glucose + 1,2-Dianteisoheptadecanoyl-sn-glycerol -> UDP + Monoglucosyl-1,2 dianteisoheptadecanoylglycerol  (cytosol_0)
   Genes: unknown gene

331. anteisoheptadecanoyl-UDP-glucosyltransferase (diglucosyl) (rxn10275_c0)
   UDP-glucose + Monoglucosyl-1,2 dianteisoheptadecanoylglycerol -> UDP + Diglucosyl-1,2 dianteisoheptadecanoylglycerol  (cytosol_0)
   Genes: unknown gene

332. anteisoheptadecanoyl-lipoteichoic acid synthesis (n=24), linked, unsubstituted (rxn10293_c0), EC 2.7.8.12
   24 CDPglycerol + Diglucosyl-1,2 dianteisoheptadecanoylglycerol -> 24 CMP + Anteisoheptadecanoyllipoteichoic acid (n=24), linked, unsubstituted  (cytosol_0)
   Genes: unknown gene

333. anteisoheptadecanoyl-lipoteichoic acid synthesis (n=24), linked, glucose substituted (rxn10302_c0), EC 2.4.1.52
   24 UDP-glucose + Anteisoheptadecanoyllipoteichoic acid (n=24), linked, unsubstituted -> 24 UDP + Anteisoheptadecanoyllipoteichoic acid (n=24), linked, glucose substituted  (cytosol_0)
   Genes: unknown gene

334. anteisoheptadecanoyl-lipoteichoic acid synthesis (n=24), linked, N-acetylglucosamine substituted (rxn10311_c0), EC 2.7.8.-
   24 UDP-N-acetylglucosamine + Anteisoheptadecanoyllipoteichoic acid (n=24), linked, unsubstituted -> 24 UDP + Anteisoheptadecanoyllipoteichoic acid (n=24), linked, N-acetyl-D-glucosamine  (cytosol_0)
   Genes: unknown gene

335. anteisoheptadecanoyl-lipoteichoic acid synthesis (n=24), unlinked, D-alanine substituted (rxn10320_c0)
   24 ATP + 24 D-Alanine + Anteisoheptadecanoyllipoteichoic acid (n=24), linked, unsubstituted -> 24 PPi + 24 AMP + Anteisoheptadecanoyllipoteichoic acid (n=24), linked, D-alanine substituted  (cytosol_0)
   Genes: unknown gene

336. glycogen synthase (ADPGlc) (rxn08615_c0), EC 2.4.1.21
   ADPglucose + glycogen(n-1) <-> ADP + Glycogen  (cytosol_0)
   Genes: (kb|g.508.peg.1668) or (kb|g.508.peg.1531)

337. cpd00155 phosphorylase (rxn05740_c0)
   Phosphate + H+ + Glycogen <-> Glucose-1-phosphate + glycogen(n-1)  (cytosol_0)
   Genes: (kb|g.508.peg.3554) or (kb|g.508.peg.705)

338. Acetyl-CoA:carbon-dioxide ligase (ADP-forming) (rxn06673_c0), EC 6.4.1.2
   Acetyl-CoA + Carboxybiotin-carboxyl-carrier protein -> Malonyl-CoA + Holo-[carboxylase]  (cytosol_0)
   Genes: (kb|g.508.peg.2986) and (kb|g.508.peg.2562)

339. biotin-carboxyl-carrier-protein:carbon-dioxide ligase (ADP-forming) (rxn06672_c0), EC 6.3.4.14
   ATP + H2CO3 + Holo-[carboxylase] <-> ADP + Phosphate + H+ + Carboxybiotin-carboxyl-carrier protein  (cytosol_0)
   Genes: (kb|g.508.peg.2832) and (kb|g.508.peg.2307) and (kb|g.508.peg.2680) and (kb|g.508.peg.2680)